Tyrosine metabolism in Pediococcus claussenii ATCC BAA-344
Subsystem of KBase model GCF_000237995.1, a genome-scale metabolic model of Pediococcus claussenii ATCC BAA-344. It holds 4 reactions.
The model file names no subsystems; reactions are grouped by the subsystem or pathway that their identifiers have in BiGG, VMH, KEGG or MetaCyc, so a group may be only a fragment of its pathway.

1. 4-fumarylacetoacetate fumarylhydrolase (rxn00993_c0), EC 3.7.1.2
   H+ + Fumarate + Acetoacetate -> H2O + Fumarylacetoacetate  (cytosol)

2. 4-Maleylacetoacetate cis-trans-isomerase (rxn02276_c0), EC 5.2.1.2
   Fumarylacetoacetate -> 4-Maleylacetoacetate  (cytosol)

3. Homogentisate:oxygen 1,2-oxidoreductase (decyclizing) (rxn01825_c0), EC 1.13.11.5
   H+ + 4-Maleylacetoacetate -> O2 + Homogentisate  (cytosol)

4. L-tyrosine ammonia-lyase (trans-p-hydroxycinnamate-forming) (rxn00530_c0), EC 4.3.1.23, 4.3.1.25
   NH3 + 4-Coumarate -> L-Tyrosine  (cytosol)